Path2Models BMID000000141873: Fatty acid elongation
Organism: Staphylococcus aureus subsp. aureus M013
8 reactions and 4 genes.
The model assigns no subsystems; reactions are grouped by the KEGG pathway of their KEGG reaction, so a group may be only a fragment of its pathway. Arrows are two-way because the pipeline did not curate directions.

1. butanoyl-CoA:acetyl-CoA C-butanoyltransferase (MNXR343_i), EC 2.3.1.155, 2.3.1.16, 2.3.1.9
   CoA + 3-oxohexanoyl-CoA ⇌ acetyl-CoA(4-) + butanoyl-CoA  (intracellular)
   Genes: M013TW_0333 or M013TW_0563

2. (S)-hydroxyhexanoyl-CoA:NAD+ oxidoreductase (MNXR2901_i), EC 1.1.1.211, 1.1.1.35
   H(+) + NADH(2-) + 3-oxohexanoyl-CoA ⇌ (S)-3-hydroxyhexanoyl-CoA + NAD(+)  (intracellular)
   Genes: M013TW_0211

3. (S)-hydroxyoctanoyl-CoA:NAD+ oxidoreductase (MNXR2902_i), EC 1.1.1.211, 1.1.1.35
   H(+) + NADH(2-) + 3-oxooctanoyl-CoA ⇌ (S)-3-hydroxyoctanoyl-CoA + NAD(+)  (intracellular)
   Genes: M013TW_0211

4. (S)-hydroxydecanoyl-CoA:NAD+ oxidoreductase (MNXR2903_i), EC 1.1.1.211, 1.1.1.35
   H(+) + NADH(2-) + 3-oxodecanoyl-CoA ⇌ (S)-3-hydroxydecanoyl-CoA + NAD(+)  (intracellular)
   Genes: M013TW_0211

5. (S)-3-hydroxydodecanoyl-CoA:NAD+ oxidoreductase (MNXR2904_i), EC 1.1.1.211, 1.1.1.35
   H(+) + NADH(2-) + 3-oxolauroyl-CoA ⇌ (S)-3-hydroxylauroyl-CoA + NAD(+)  (intracellular)
   Genes: M013TW_0211

6. (S)-3-Hydroxytetradecanoyl-CoA:NAD+ oxidoreductase (MNXR2905_i), EC 1.1.1.211, 1.1.1.35
   H(+) + NADH(2-) + 3-oxotetradecanoyl-CoA ⇌ (S)-3-hydroxytetradecanoyl-CoA + NAD(+)  (intracellular)
   Genes: M013TW_0211

7. (S)-3-Hydroxyhexadecanoyl-CoA:NAD+ oxidoreductase (MNXR2906_i), EC 1.1.1.211, 1.1.1.35
   H(+) + NADH(2-) + 3-oxopalmitoyl-CoA(4-) ⇌ NAD(+) + (S)-3-hydroxypalmitoyl-CoA  (intracellular)
   Genes: M013TW_0211

8. Palmitoyl-CoA hydrolase (MNXR1988_i), EC 3.1.2.2, 3.1.2.22
   H2O + palmitoyl-CoA ⇌ H(+) + palmitate + CoA  (intracellular)
   Genes: M013TW_0213